AGORA 1.03 Prevotella copri CB7, DSM 18205: Biotin metabolism
Organism: Prevotella copri CB7, DSM 18205
3 reactions and 4 genes.

- L-alanine + H+ + Pimeloyl-CoA ⇌ 8-Amino-7-oxononanoate + CO2 + CoA in the cytosol. 8-amino-7-oxononanoate synthase (EC 2.3.1.47), encoded by 537011.5.peg.1452 or 537011.5.peg.5150.
- Biotinyl-5-AMP + Diphosphate → ATP + Biotin + H+ in the cytosol. biotin-[acetyl-CoA-carboxylase] ligase, irreversible, encoded by 537011.5.peg.4073 or 537011.5.peg.605.
- Holocarboxylase (biotin covalent bound to Lys residue of apoC) + ATP + Bicarbonate ⇌ ADP + Carboxybiotin-carboxyl-carrier protein + H+ + phosphate in the cytosol. biotin-carboxyl-carrier-protein:carbon-dioxide ligase (ADP-forming), encoded by 537011.5.peg.4073 or 537011.5.peg.605.